Metabolic pathways - Candidatus Pantoea carbekii US (part 2 of 4)
KEGG pathway pck01100
Organism: Candidatus Pantoea carbekii US (Prokaryotes > Bacteria > Enterobacteria > Pantoea)
Projected from a reference pathway through KEGG orthologs, so not all of it need apply to this organism.

UDP-MurNAc biosynthesis, Fru-6P => UDP-MurNAc (module M00995, complete in this genome)
4. N-Acetyl-alpha-D-glucosamine 1-phosphate <=> UDP-N-acetyl-alpha-D-glucosamine. UTP + N-Acetyl-alpha-D-glucosamine 1-phosphate <=> Diphosphate + UDP-N-acetyl-alpha-D-glucosamine (R00416, EC 2.7.7.23). Catalysed by bifunctional UDP-N-acetylglucosamine pyrophosphorylase / glucosamine-1-phosphate N-acetyltransferase: BMSBPS_0504.
5. UDP-N-acetyl-alpha-D-glucosamine <=> UDP-N-acetyl-3-(1-carboxyvinyl)-D-glucosamine. Phosphoenolpyruvate + UDP-N-acetyl-alpha-D-glucosamine <=> UDP-N-acetyl-3-(1-carboxyvinyl)-D-glucosamine + Orthophosphate (R00660, EC 2.5.1.7). Catalysed by UDP-N-acetylglucosamine 1-carboxyvinyltransferase: BMSBPS_0829.
6. UDP-N-acetyl-3-(1-carboxyvinyl)-D-glucosamine <=> UDP-N-acetylmuramate. UDP-N-acetylmuramate + NAD+ <=> UDP-N-acetyl-3-(1-carboxyvinyl)-D-glucosamine + NADH + H+ (R03191, EC 1.3.1.98). Catalysed by UDP-N-acetylmuramate dehydrogenase: BMSBPS_0516. Alternatively: UDP-N-acetylmuramate + NADP+ <=> UDP-N-acetyl-3-(1-carboxyvinyl)-D-glucosamine + NADPH + H+ (R03192, EC 1.3.1.98). Catalysed by UDP-N-acetylmuramate dehydrogenase: BMSBPS_0516.

Tryptophan biosynthesis, chorismate => tryptophan (module M00023, complete in this genome)
1. Chorismate <=> Anthranilate. Chorismate + Ammonia <=> Anthranilate + Pyruvate + H2O (R00985, EC 4.1.3.27). Catalysed by anthranilate synthase component I: BMSBPS_0253; anthranilate synthase component II: BMSBPS_0252. Alternatively: Chorismate + L-Glutamine <=> Anthranilate + Pyruvate + L-Glutamate (R00986, EC 4.1.3.27). Catalysed by anthranilate synthase component I: BMSBPS_0253; anthranilate synthase component II: BMSBPS_0252.
2. Anthranilate <=> N-(5-Phospho-D-ribosyl)anthranilate. N-(5-Phospho-D-ribosyl)anthranilate + Diphosphate <=> Anthranilate + 5-Phospho-alpha-D-ribose 1-diphosphate (R01073, EC 2.4.2.18). Catalysed by anthranilate phosphoribosyltransferase: BMSBPS_0251.
3. N-(5-Phospho-D-ribosyl)anthranilate <=> 1-(2-Carboxyphenylamino)-1-deoxy-D-ribulose 5-phosphate (R03509, EC 5.3.1.24). Catalysed by indole-3-glycerol phosphate synthase / phosphoribosylanthranilate isomerase: BMSBPS_0250.
4. 1-(2-Carboxyphenylamino)-1-deoxy-D-ribulose 5-phosphate <=> Indoleglycerol phosphate. 1-(2-Carboxyphenylamino)-1-deoxy-D-ribulose 5-phosphate <=> Indoleglycerol phosphate + CO2 + H2O (R03508, EC 4.1.1.48). Catalysed by indole-3-glycerol phosphate synthase / phosphoribosylanthranilate isomerase: BMSBPS_0250.
5. Indoleglycerol phosphate <=> L-Tryptophan. L-Serine + Indoleglycerol phosphate <=> L-Tryptophan + D-Glyceraldehyde 3-phosphate + H2O (R02722, EC 4.2.1.20). Catalysed by tryptophan synthase alpha chain: BMSBPS_0248; tryptophan synthase beta chain: BMSBPS_0249.

De novo pyrimidine biosynthesis, glutamine (+ PRPP) => UMP (module M00051, complete in this genome)
1. L-Glutamine <=> Carbamoyl phosphate. 2 ATP + L-Glutamine + HCO3- + H2O <=> 2 ADP + Orthophosphate + L-Glutamate + Carbamoyl phosphate (R00575, EC 6.3.5.5). Catalysed by carbamoyl-phosphate synthase large subunit: BMSBPS_0122; carbamoyl-phosphate synthase small subunit: BMSBPS_0123.
2. Carbamoyl phosphate <=> N-Carbamoyl-L-aspartate. Carbamoyl phosphate + L-Aspartate <=> Orthophosphate + N-Carbamoyl-L-aspartate (R01397, EC 2.1.3.2). Catalysed by aspartate carbamoyltransferase catalytic subunit: BMSBPS_0012; aspartate carbamoyltransferase regulatory subunit: BMSBPS_0011.
3. N-Carbamoyl-L-aspartate <=> (S)-Dihydroorotate. (S)-Dihydroorotate + H2O <=> N-Carbamoyl-L-aspartate (R01993, EC 3.5.2.3). Catalysed by dihydroorotase: BMSBPS_0327.
4. (S)-Dihydroorotate <=> Orotate. (S)-Dihydroorotate + Quinone <=> Orotate + Hydroquinone (R01868, EC 1.3.5.2). Catalysed by dihydroorotate dehydrogenase: BMSBPS_0346.
5. Orotate + 5-Phospho-alpha-D-ribose 1-diphosphate <=> Orotidine 5'-phosphate. Orotidine 5'-phosphate + Diphosphate <=> Orotate + 5-Phospho-alpha-D-ribose 1-diphosphate (R01870, EC 2.4.2.10). Catalysed by orotate phosphoribosyltransferase: BMSBPS_0548.
6. Orotidine 5'-phosphate <=> UMP. Orotidine 5'-phosphate <=> UMP + CO2 (R00965, EC 4.1.1.23). Catalysed by orotidine-5'-phosphate decarboxylase: BMSBPS_0260.

Pyrimidine deoxyribonucleotide biosynthesis, UDP => dTTP (module M00938, complete in this genome)
1. UDP <=> dUDP. Reaction R02018 (BMSBPS_0182, BMSBPS_0181), as in step 7 of module M00053.
2. dUDP <=> dUTP. Reaction R02331 (BMSBPS_0034), as in step 8 of module M00053.
3. dUTP <=> dUMP. dUTP + H2O <=> dUMP + Diphosphate (R02100, EC 3.6.1.23). Catalysed by dUTP diphosphatase: BMSBPS_0549.
4. dUMP <=> dTMP. dUMP + 5,10-Methylenetetrahydrofolate <=> Dihydrofolate + dTMP (R02101, EC 2.1.1.45). Catalysed by thymidylate synthase: BMSBPS_0616.
5. dTMP <=> dTDP. ATP + dTMP <=> ADP + dTDP (R02094, EC 2.7.4.9). Catalysed by dTMP kinase: BMSBPS_0315.
6. dTDP <=> dTTP. ATP + dTDP <=> ADP + dTTP (R02093, EC 2.7.4.6). Catalysed by nucleoside-diphosphate kinase: BMSBPS_0034.

Guanine ribonucleotide biosynthesis, IMP => GDP,GTP (module M00050, complete in this genome)
1. IMP <=> Xanthosine 5'-phosphate. IMP + NAD+ + H2O <=> Xanthosine 5'-phosphate + NADH + H+ (R01130, EC 1.1.1.205). Catalysed by IMP dehydrogenase: BMSBPS_0027.
2. Xanthosine 5'-phosphate <=> GMP. ATP + Xanthosine 5'-phosphate + Ammonia <=> AMP + Diphosphate + GMP (R01230, EC 6.3.5.2). Catalysed by GMP synthase (glutamine-hydrolysing): BMSBPS_0026. Alternatively: ATP + Xanthosine 5'-phosphate + L-Glutamine + H2O <=> AMP + Diphosphate + GMP + L-Glutamate (R01231, EC 6.3.5.2). Catalysed by GMP synthase (glutamine-hydrolysing): BMSBPS_0026.
3. GMP <=> GDP. ATP + GMP <=> ADP + GDP (R00332, EC 2.7.4.8). Catalysed by guanylate kinase: BMSBPS_0545.
4. GDP <=> GTP. ATP + GDP <=> ADP + GTP (R00330, EC 2.7.4.6). Catalysed by nucleoside-diphosphate kinase: BMSBPS_0034.

Pyrimidine ribonucleotide biosynthesis, UMP => UDP/UTP,CDP/CTP (module M00052, complete in this genome)
1. UMP <=> UDP. ATP + UMP <=> ADP + UDP (R00158, EC 2.7.4.22). Catalysed by uridylate kinase: BMSBPS_0074.
2. UDP <=> UTP. ATP + UDP <=> ADP + UTP (R00156, EC 2.7.4.6). Catalysed by nucleoside-diphosphate kinase: BMSBPS_0034.
3. UTP <=> CTP. ATP + UTP + Ammonia <=> ADP + Orthophosphate + CTP (R00571, EC 6.3.4.2). Catalysed by CTP synthase: BMSBPS_0626. Alternatively: ATP + UTP + L-Glutamine + H2O <=> ADP + Orthophosphate + CTP + L-Glutamate (R00573, EC 6.3.4.2). Catalysed by CTP synthase: BMSBPS_0626.
4. CTP <=> CDP. ATP + CDP <=> ADP + CTP (R00570, EC 2.7.4.6). Catalysed by nucleoside-diphosphate kinase: BMSBPS_0034.

ADP-LDmanHep biosynthesis, sedoheptulose-7P => ADP-LDmanHep (module M00064, complete in this genome)
1. Sedoheptulose 7-phosphate <=> D-glycero-beta-D-manno-Heptose 7-phosphate (R05645, EC 5.3.1.28). Catalysed by D-sedoheptulose 7-phosphate isomerase: BMSBPS_0449.
2. D-glycero-beta-D-manno-Heptose 7-phosphate <=> D-glycero-beta-D-manno-Heptose 1,7-bisphosphate. ATP + D-glycero-beta-D-manno-Heptose 7-phosphate <=> ADP + D-glycero-beta-D-manno-Heptose 1,7-bisphosphate (R05646, EC 2.7.1.167). Catalysed by D-beta-D-heptose 7-phosphate kinase / D-beta-D-heptose 1-phosphate adenosyltransferase: BMSBPS_0779.
3. D-glycero-beta-D-manno-Heptose 1,7-bisphosphate <=> D-glycero-beta-D-manno-Heptose 1-phosphate. D-glycero-beta-D-manno-Heptose 1,7-bisphosphate + H2O <=> D-glycero-beta-D-manno-Heptose 1-phosphate + Orthophosphate (R05647, EC 3.1.3.82). Catalysed by D-glycero-D-manno-heptose 1,7-bisphosphate phosphatase: BMSBPS_0057.
4. D-glycero-beta-D-manno-Heptose 1-phosphate <=> ADP-D-glycero-beta-D-manno-heptose. ATP + D-glycero-beta-D-manno-Heptose 1-phosphate <=> Diphosphate + ADP-D-glycero-beta-D-manno-heptose (R05644, EC 2.7.7.70). Catalysed by D-beta-D-heptose 7-phosphate kinase / D-beta-D-heptose 1-phosphate adenosyltransferase: BMSBPS_0779.
5. ADP-D-glycero-beta-D-manno-heptose <=> ADP-L-glycero-beta-D-manno-heptose (R05176, EC 5.1.3.20). Catalysed by ADP-L-glycero-D-manno-heptose 6-epimerase: BMSBPS_0560.

NAD biosynthesis, aspartate => quinolinate => NAD (module M00115, complete in this genome)
1. L-Aspartate <=> Iminoaspartate. L-Aspartate + Oxygen <=> Iminoaspartate + Hydrogen peroxide (R00481, EC 1.4.3.16). Catalysed by L-aspartate oxidase: BMSBPS_0045.
2. Iminoaspartate <=> Quinolinate. Quinolinate + 2 H2O + Orthophosphate <=> Iminoaspartate + Glycerone phosphate (R04292, EC 2.5.1.72). Catalysed by quinolinate synthase: BMSBPS_0378.
3. Quinolinate <=> Nicotinate D-ribonucleotide. Nicotinate D-ribonucleotide + Diphosphate + CO2 <=> Quinolinate + 5-Phospho-alpha-D-ribose 1-diphosphate (R03348, EC 2.4.2.19). Catalysed by nicotinate-nucleotide pyrophosphorylase (carboxylating): BMSBPS_0092.
4. Nicotinate D-ribonucleotide <=> Deamino-NAD+. ATP + Nicotinate D-ribonucleotide <=> Diphosphate + Deamino-NAD+ (R03005, EC 2.7.7.18). Catalysed by nicotinate-nucleotide adenylyltransferase: BMSBPS_0405.
5. Deamino-NAD+ <=> NAD+. ATP + Deamino-NAD+ + Ammonia <=> AMP + Diphosphate + NAD+ (R00189, EC 6.3.1.5). Catalysed by NAD+ synthase: BMSBPS_0297.

Coenzyme A biosynthesis, pantothenate => CoA (module M00120, complete in this genome)
1. Pantothenate <=> D-4'-Phosphopantothenate. ATP + Pantothenate <=> ADP + D-4'-Phosphopantothenate (R03018, EC 2.7.1.33). Catalysed by type I pantothenate kinase: BMSBPS_0518.
2. D-4'-Phosphopantothenate <=> (R)-4'-Phosphopantothenoyl-L-cysteine. CTP + D-4'-Phosphopantothenate + L-Cysteine <=> CMP + Diphosphate + (R)-4'-Phosphopantothenoyl-L-cysteine (R04231, EC 6.3.2.5). Catalysed by phosphopantothenoylcysteine decarboxylase / phosphopantothenate---cysteine ligase: BMSBPS_0550.
3. (R)-4'-Phosphopantothenoyl-L-cysteine <=> Pantetheine 4'-phosphate. (R)-4'-Phosphopantothenoyl-L-cysteine <=> Pantetheine 4'-phosphate + CO2 (R03269, EC 4.1.1.36). Catalysed by phosphopantothenoylcysteine decarboxylase / phosphopantothenate---cysteine ligase: BMSBPS_0550.
4. Pantetheine 4'-phosphate <=> Dephospho-CoA. ATP + Pantetheine 4'-phosphate <=> Diphosphate + Dephospho-CoA (R03035, EC 2.7.7.3). Catalysed by pantetheine-phosphate adenylyltransferase: BMSBPS_0553.
5. Dephospho-CoA <=> CoA. ATP + Dephospho-CoA <=> ADP + CoA (R00130, EC 2.7.1.24). Catalysed by dephospho-CoA kinase: BMSBPS_0093.

Arginine succinyltransferase pathway, arginine => glutamate (module M00879, complete in this genome)
1. L-Arginine <=> N2-Succinyl-L-arginine. Succinyl-CoA + L-Arginine <=> CoA + N2-Succinyl-L-arginine (R00832, EC 2.3.1.109). Catalysed by arginine N-succinyltransferase: astA (BMSBPS_p0004).
2. N2-Succinyl-L-arginine <=> N2-Succinyl-L-ornithine. N2-Succinyl-L-arginine + 2 H2O <=> N2-Succinyl-L-ornithine + CO2 + 2 Ammonia (R04189, EC 3.5.3.23). Catalysed by succinylarginine dihydrolase: astB (BMSBPS_p0002).
3. N2-Succinyl-L-ornithine <=> N-Succinyl-L-glutamate 5-semialdehyde. N2-Succinyl-L-ornithine + 2-Oxoglutarate <=> N-Succinyl-L-glutamate 5-semialdehyde + L-Glutamate (R04217, EC 2.6.1.81). Catalysed by succinylornithine aminotransferase: astC (BMSBPS_p0005).
4. N-Succinyl-L-glutamate 5-semialdehyde <=> N-Succinyl-L-glutamate. N-Succinyl-L-glutamate 5-semialdehyde + NAD+ + H2O <=> N-Succinyl-L-glutamate + NADH + H+ (R05049, EC 1.2.1.71). Catalysed by succinylglutamic semialdehyde dehydrogenase: astD (BMSBPS_p0003).
5. N-Succinyl-L-glutamate <=> L-Glutamate. N-Succinyl-L-glutamate + H2O <=> L-Glutamate + Succinate (R00411, EC 3.5.1.96). Catalysed by succinylglutamate desuccinylase: astE (BMSBPS_p0001).

Adenine ribonucleotide biosynthesis, IMP => ADP,ATP (module M00049, complete in this genome)
1. IMP <=> N6-(1,2-Dicarboxyethyl)-AMP. GTP + IMP + L-Aspartate <=> GDP + Orthophosphate + N6-(1,2-Dicarboxyethyl)-AMP (R01135, EC 6.3.4.4). Catalysed by adenylosuccinate synthase: BMSBPS_0754.
2. N6-(1,2-Dicarboxyethyl)-AMP <=> AMP. N6-(1,2-Dicarboxyethyl)-AMP <=> Fumarate + AMP (R01083, EC 4.3.2.2). Catalysed by adenylosuccinate lyase: purB (BMSBPS_0301).
3. AMP <=> ADP. ATP + AMP <=> 2 ADP (R00127, EC 2.7.4.3). Catalysed by adenylate kinase: BMSBPS_0417.
4. ADP <=> ATP. ATP + NDP <=> ADP + Nucleoside triphosphate (R00331, EC 2.7.4.6). Catalysed by nucleoside-diphosphate kinase: BMSBPS_0034.

Assimilatory sulfate reduction, sulfate => H2S (module M00176, complete in this genome)
1. Sulfate <=> Adenylyl sulfate. ATP + Sulfate <=> Diphosphate + Adenylyl sulfate (R00529, EC 2.7.7.4). Catalysed by sulfate adenylyltransferase subunit 1: BMSBPS_0635; sulfate adenylyltransferase subunit 2: BMSBPS_0634.
2. Adenylyl sulfate <=> 3'-Phosphoadenylyl sulfate. ATP + Adenylyl sulfate <=> ADP + 3'-Phosphoadenylyl sulfate (R00509, EC 2.7.1.25). Catalysed by adenylylsulfate kinase: BMSBPS_0636.
3. 3'-Phosphoadenylyl sulfate <=> Sulfite. Thioredoxin + 3'-Phosphoadenylyl sulfate <=> Thioredoxin disulfide + Sulfite + Adenosine 3',5'-bisphosphate (R02021, EC 1.8.4.8). Catalysed by phosphoadenosine phosphosulfate reductase: BMSBPS_0632.
4. Sulfite <=> Hydrogen sulfide. Hydrogen sulfide + 3 NADP+ + 3 H2O <=> Sulfite + 3 NADPH + 3 H+ (R00858, EC 1.8.1.2). Catalysed by sulfite reductase (NADPH) flavoprotein alpha-component: BMSBPS_0630; sulfite reductase (NADPH) hemoprotein beta-component: BMSBPS_0631.

Leucine biosynthesis, 2-oxoisovalerate => 2-oxoisocaproate (module M00432, complete in this genome)
1. 3-Methyl-2-oxobutanoic acid + Acetyl-CoA <=> alpha-Isopropylmalate. alpha-Isopropylmalate + CoA <=> Acetyl-CoA + 3-Methyl-2-oxobutanoic acid + H2O (R01213, EC 2.3.3.13). Catalysed by 2-isopropylmalate synthase: BMSBPS_0112.
2. alpha-Isopropylmalate => (2R,3S)-3-Isopropylmalate. alpha-Isopropylmalate <=> 2-Isopropylmaleate + H2O (R03968, EC 4.2.1.33). Catalysed by 3-isopropylmalate/(R)-2-methylmalate dehydratase large subunit: BMSBPS_0114; 3-isopropylmalate/(R)-2-methylmalate dehydratase small subunit: BMSBPS_0115. Then: (2R,3S)-3-Isopropylmalate <=> 2-Isopropylmaleate + H2O (R04001, EC 4.2.1.33). Catalysed by 3-isopropylmalate/(R)-2-methylmalate dehydratase large subunit: BMSBPS_0114; 3-isopropylmalate/(R)-2-methylmalate dehydratase small subunit: BMSBPS_0115.
3. (2R,3S)-3-Isopropylmalate <=> 4-Methyl-2-oxopentanoate. (2R,3S)-3-Isopropylmalate + NAD+ <=> (2S)-2-Isopropyl-3-oxosuccinate + NADH + H+ (R04426, EC 1.1.1.85). Catalysed by 3-isopropylmalate dehydrogenase: BMSBPS_0113. Then: 4-Methyl-2-oxopentanoate + CO2 <=> (2S)-2-Isopropyl-3-oxosuccinate (R01652). Non-enzymatic.

Fatty acid biosynthesis, initiation (module M00082, complete in this genome)
1. Acetyl-CoA <=> Malonyl-CoA. ATP + Acetyl-CoA + HCO3- <=> ADP + Orthophosphate + Malonyl-CoA (R00742, EC 6.4.1.2). Catalysed by acetyl-CoA carboxylase, biotin carboxylase subunit: BMSBPS_0732; acetyl-CoA carboxylase carboxyl transferase subunit alpha: BMSBPS_0060; acetyl-CoA carboxylase carboxyl transferase subunit beta: BMSBPS_0163; acetyl-CoA carboxylase biotin carboxyl carrier protein: BMSBPS_0733.
2. Malonyl-CoA <=> Malonyl-[acyl-carrier protein]. Malonyl-CoA + Acyl-carrier protein <=> CoA + Malonyl-[acyl-carrier protein] (R01626, EC 2.3.1.39). Catalysed by [acyl-carrier-protein] S-malonyltransferase: BMSBPS_0319.
3. From the substrate of step 1: Acetyl-CoA <=> Acetyl-[acyl-carrier protein]. Reaction R01624. No gene is listed for this step.
4. Acetyl-[acyl-carrier protein] + Malonyl-[acyl-carrier protein] <=> Acetoacetyl-[acp]. Reaction R04355 (BMSBPS_0160), as in step 1 of module M00083.
- Alternative to steps 3-4: Acetyl-CoA + Malonyl-[acyl-carrier protein] <=> Acetoacetyl-[acp]. Acetyl-CoA + Malonyl-[acyl-carrier protein] <=> Acetoacetyl-[acp] + CoA + CO2 (R10707, EC 2.3.1.180). Catalysed by 3-oxoacyl-[acyl-carrier-protein] synthase III: BMSBPS_0320.

Lipoic acid biosynthesis, plants and bacteria, octanoyl-ACP => dihydrolipoyl-E2/H (module M00881, complete in this genome)
1. Octanoyl-[acp] <=> [Lipoyl-carrier protein E2]-N6-octanoyl-L-lysine. Octanoyl-[acp] + Lipoyl-carrier protein E2 <=> [Lipoyl-carrier protein E2]-N6-octanoyl-L-lysine + Acyl-carrier protein (R12427, EC 2.3.1.181). Catalysed by lipoyl(octanoyl) transferase: BMSBPS_0409.
2. [Lipoyl-carrier protein E2]-N6-octanoyl-L-lysine <=> Enzyme N6-(dihydrolipoyl)lysine. [Lipoyl-carrier protein E2]-N6-octanoyl-L-lysine + [Fe-S] cluster scaffold protein carrying a [4Fe-4S]2+ cluster + 2 S-Adenosyl-L-methionine + 2 Reduced [2Fe-2S] ferredoxin + 8 H+ <=> Enzyme N6-(dihydrolipoyl)lysine + [Fe-S] cluster scaffold protein + 2 Hydrogen sulfide + 4 Fe2+ + 2 L-Methionine + 2 5'-Deoxyadenosine + 2 Oxidized [2Fe-2S] ferredoxin (R12423, EC 2.8.1.8). Catalysed by lipoyl synthase: BMSBPS_0410.
3. From the substrate of step 1: Octanoyl-[acp] <=> [Glycine cleavage system H]-N6-octanoyl-L-lysine. Octanoyl-[acp] + Glycine cleavage system H <=> [Glycine cleavage system H]-N6-octanoyl-L-lysine + Acyl-carrier protein (R12428, EC 2.3.1.181). Catalysed by lipoyl(octanoyl) transferase: BMSBPS_0409.
4. [Glycine cleavage system H]-N6-octanoyl-L-lysine <=> Dihydrolipoylprotein. [Glycine cleavage system H]-N6-octanoyl-L-lysine + [Fe-S] cluster scaffold protein carrying a [4Fe-4S]2+ cluster + 2 S-Adenosyl-L-methionine + 2 Reduced [2Fe-2S] ferredoxin + 8 H+ <=> Dihydrolipoylprotein + [Fe-S] cluster scaffold protein + 2 Hydrogen sulfide + 4 Fe2+ + 2 L-Methionine + 2 5'-Deoxyadenosine + 2 Oxidized [2Fe-2S] ferredoxin (R12424, EC 2.8.1.8). Catalysed by lipoyl synthase: BMSBPS_0410.

Serine biosynthesis, glycerate-3P => serine (module M00020, complete in this genome)
1. 3-Phospho-D-glycerate <=> 3-Phosphonooxypyruvate. 3-Phospho-D-glycerate + NAD+ <=> 3-Phosphonooxypyruvate + NADH + H+ (R01513, EC 1.1.1.95). Catalysed by D-3-phosphoglycerate dehydrogenase / 2-oxoglutarate reductase: BMSBPS_0602.
2. 3-Phosphonooxypyruvate <=> O-Phospho-L-serine. O-Phospho-L-serine + 2-Oxoglutarate <=> 3-Phosphonooxypyruvate + L-Glutamate (R04173, EC 2.6.1.52). Catalysed by phosphoserine aminotransferase: BMSBPS_0355.
3. O-Phospho-L-serine <=> L-Serine. O-Phospho-L-serine + H2O <=> L-Serine + Orthophosphate (R00582, EC 3.1.3.3). Catalysed by phosphoserine phosphatase: BMSBPS_0140.

UDP-Glc biosynthesis, Glc => UDP-Glc (module M00549, complete in this genome)
1. alpha-D-Glucose <=> alpha-D-Glucose 6-phosphate. Reaction R01786 (BMSBPS_0154), as in step 1 of module M00001.
2. alpha-D-Glucose 6-phosphate <=> D-Glucose 1-phosphate. D-Glucose 1-phosphate <=> alpha-D-Glucose 6-phosphate (R00959, EC 5.4.2.2). Catalysed by phosphoglucomutase: BMSBPS_0391.
3. D-Glucose 1-phosphate <=> UDP-glucose. UTP + D-Glucose 1-phosphate <=> Diphosphate + UDP-glucose (R00289, EC 2.7.7.9). Catalysed by UTP--glucose-1-phosphate uridylyltransferase: BMSBPS_0242.

Phosphatidylethanolamine (PE) biosynthesis, PA => PS => PE (module M00093, complete in this genome)
1. Phosphatidate <=> CDP-diacylglycerol. CTP + Phosphatidate <=> Diphosphate + CDP-diacylglycerol (R01799, EC 2.7.7.41). Catalysed by phosphatidate cytidylyltransferase: BMSBPS_0070.
2. CDP-diacylglycerol <=> Phosphatidylserine. CDP-diacylglycerol + L-Serine <=> CMP + Phosphatidylserine (R01800, EC 2.7.8.8). Catalysed by CDP-diacylglycerol---serine O-phosphatidyltransferase: BMSBPS_0053.
3. Phosphatidylserine <=> Phosphatidylethanolamine. Phosphatidylserine <=> Phosphatidylethanolamine + CO2 (R02055, EC 4.1.1.65). Catalysed by phosphatidylserine decarboxylase: BMSBPS_0743.

Arginine biosynthesis, ornithine => arginine (module M00844, complete in this genome)
1. Carbamoyl phosphate + L-Ornithine <=> L-Citrulline. Carbamoyl phosphate + L-Ornithine <=> Orthophosphate + L-Citrulline (R01398, EC 2.1.3.3). Catalysed by ornithine carbamoyltransferase: BMSBPS_0013.
2. L-Citrulline + L-Aspartate <=> N-(L-Arginino)succinate. ATP + L-Citrulline + L-Aspartate <=> AMP + Diphosphate + N-(L-Arginino)succinate (R01954, EC 6.3.4.5). Catalysed by argininosuccinate synthase: BMSBPS_0580.
3. N-(L-Arginino)succinate <=> L-Arginine + Fumarate. N-(L-Arginino)succinate <=> Fumarate + L-Arginine (R01086, EC 4.3.2.1). Catalysed by argininosuccinate lyase: BMSBPS_0581.

Cysteine biosynthesis, serine => cysteine (module M00021, complete in this genome)
1. L-Serine <=> O-Acetyl-L-serine. L-Serine + Acetyl-CoA <=> O-Acetyl-L-serine + CoA (R00586, EC 2.3.1.30). Catalysed by serine O-acetyltransferase: BMSBPS_0565.
2. O-Acetyl-L-serine + Hydrogen sulfide <=> L-Cysteine. O-Acetyl-L-serine + Hydrogen sulfide <=> L-Cysteine + Acetate (R00897, EC 2.5.1.47). Catalysed by cysteine synthase: BMSBPS_0014.

Glutathione biosynthesis, glutamate => glutathione (module M00118, complete in this genome)
1. L-Glutamate <=> gamma-L-Glutamyl-L-cysteine. ATP + L-Glutamate + L-Cysteine <=> ADP + Orthophosphate + gamma-L-Glutamyl-L-cysteine (R00894, EC 6.3.2.2). Catalysed by glutamate---cysteine ligase: BMSBPS_0649.
2. gamma-L-Glutamyl-L-cysteine <=> Glutathione. ATP + gamma-L-Glutamyl-L-cysteine + Glycine <=> ADP + Orthophosphate + Glutathione (R00497, EC 6.3.2.3). Catalysed by glutathione synthase: BMSBPS_0800.

Proline degradation, proline => glutamate (module M00970, complete in this genome)
1. L-Proline <=> (S)-1-Pyrroline-5-carboxylate. L-Proline + Quinone <=> (S)-1-Pyrroline-5-carboxylate + Hydroquinone (R01253, EC 1.5.5.2). Catalysed by RHH-type transcriptional regulator, proline utilization regulon repressor / proline dehydrogenase / delta 1-pyrroline-5-carboxylate dehydrogenase: BMSBPS_0209.
2. (S)-1-Pyrroline-5-carboxylate <=> L-Glutamate 5-semialdehyde. L-Glutamate 5-semialdehyde <=> (S)-1-Pyrroline-5-carboxylate + H2O (R03314). Non-enzymatic.
3. L-Glutamate 5-semialdehyde <=> L-Glutamate. L-Glutamate 5-semialdehyde + NADP+ + H2O <=> L-Glutamate + NADPH + H+ (R13148, EC 1.2.1.88). Catalysed by RHH-type transcriptional regulator, proline utilization regulon repressor / proline dehydrogenase / delta 1-pyrroline-5-carboxylate dehydrogenase: BMSBPS_0209.

UDP-GlcA/GalA biosynthesis, UDP-Glc => UDP-GlcA => UDP-GalA (module M00999, complete in this genome)
1. UDP-glucose <=> UDP-glucuronate. UDP-glucose + H2O + 2 NAD+ <=> UDP-glucuronate + 2 NADH + 2 H+ (R00286, EC 1.1.1.22). Catalysed by UDPglucose 6-dehydrogenase: BMSBPS_0243.
2. UDP-glucuronate <=> UDP-D-galacturonate (R01385, EC 5.1.3.6). Catalysed by UDP-glucuronate 4-epimerase: BMSBPS_0244.

Tetrahydrofolate biosynthesis, GTP => THF (module M00126, partly present)
1. GTP <=> Formamidopyrimidine nucleoside triphosphate. Reaction R00428 (BMSBPS_0189), as in step 1 of module M00988.
2. Formamidopyrimidine nucleoside triphosphate <=> 2,5-Diaminopyrimidine nucleoside triphosphate. Reaction R05046 (BMSBPS_0189), as in step 2 of module M00988.
3. 2,5-Diaminopyrimidine nucleoside triphosphate <=> 2,5-Diamino-6-(5'-triphosphoryl-3',4'-trihydroxy-2'-oxopentyl)-amino-4-oxopyrimidine. Reaction R05048 (BMSBPS_0189), as in step 3 of module M00988.
4. 2,5-Diamino-6-(5'-triphosphoryl-3',4'-trihydroxy-2'-oxopentyl)-amino-4-oxopyrimidine <=> 7,8-Dihydroneopterin 3'-triphosphate. Reaction R04639 (BMSBPS_0189), as in step 4 of module M00988.
5. 7,8-Dihydroneopterin 3'-triphosphate <=> Dihydroneopterin phosphate. Reaction R04638. No gene is listed for this step.
6. Dihydroneopterin phosphate <=> 7,8-Dihydroneopterin. Reaction R04621. No gene is listed for this step.
7. 7,8-Dihydroneopterin <=> 6-(Hydroxymethyl)-7,8-dihydropterin. 7,8-Dihydroneopterin <=> Glycolaldehyde + 6-(Hydroxymethyl)-7,8-dihydropterin (R03504, EC 4.1.2.25). Catalysed by 7,8-dihydroneopterin aldolase/epimerase/oxygenase: BMSBPS_0777.
8. 6-(Hydroxymethyl)-7,8-dihydropterin <=> 6-Hydroxymethyl-7,8-dihydropterin diphosphate. ATP + 6-(Hydroxymethyl)-7,8-dihydropterin <=> AMP + 6-Hydroxymethyl-7,8-dihydropterin diphosphate (R03503, EC 2.7.6.3). Catalysed by 2-amino-4-hydroxy-6-hydroxymethyldihydropteridine diphosphokinase: BMSBPS_0082.
9. From the product of step 7: 6-(Hydroxymethyl)-7,8-dihydropterin <=> Dihydropteroate. 6-(Hydroxymethyl)-7,8-dihydropterin + 4-Aminobenzoate <=> Dihydropteroate + H2O (R03066, EC 2.5.1.15). Catalysed by dihydropteroate synthase: folP (BMSBPS_0836).
10. From the product of step 8: 6-Hydroxymethyl-7,8-dihydropterin diphosphate <=> Dihydropteroate. 6-Hydroxymethyl-7,8-dihydropterin diphosphate + 4-Aminobenzoate <=> Diphosphate + Dihydropteroate (R03067, EC 2.5.1.15). Catalysed by dihydropteroate synthase: folP.
11. Dihydropteroate <=> Dihydrofolate. ATP + Dihydropteroate + L-Glutamate <=> ADP + Orthophosphate + Dihydrofolate (R02237, EC 6.3.2.12, 6.3.2.17). Catalysed by dihydrofolate synthase / folylpolyglutamate synthase: BMSBPS_0164.
12. Dihydrofolate <=> Tetrahydrofolate. Tetrahydrofolate + NAD+ <=> Dihydrofolate + NADH + H+ (R00936, EC 1.5.1.3). Catalysed by dihydrofolate reductase: BMSBPS_0121. Alternatively: Tetrahydrofolate + NADP+ <=> Dihydrofolate + NADPH + H+ (R00939, EC 1.5.1.3). Catalysed by dihydrofolate reductase: BMSBPS_0121.

Valine/isoleucine biosynthesis, pyruvate => valine / 2-oxobutanoate => isoleucine (module M00019, partly present)
1. Pyruvate <=> (S)-2-Acetolactate. (S)-2-Acetolactate + CO2 <=> 2 Pyruvate (R00226, EC 2.2.1.6). Catalysed by acetolactate synthase I/II/III large subunit: BMSBPS_0111; acetolactate synthase I/III small subunit: BMSBPS_0110.
2. (S)-2-Acetolactate <=> 3-Hydroxy-3-methyl-2-oxobutanoic acid (R05071, EC 1.1.1.86). Catalysed by ketol-acid reductoisomerase: BMSBPS_0667.
3. 3-Hydroxy-3-methyl-2-oxobutanoic acid => (R)-2,3-Dihydroxy-3-methylbutanoate. (R)-2,3-Dihydroxy-3-methylbutanoate + NADP+ <=> 3-Hydroxy-3-methyl-2-oxobutanoic acid + NADPH + H+ (R04440, EC 1.1.1.86). Catalysed by ketol-acid reductoisomerase: BMSBPS_0667.
- Alternative to steps 2-3: (S)-2-Acetolactate => (R)-2,3-Dihydroxy-3-methylbutanoate. (R)-2,3-Dihydroxy-3-methylbutanoate + NADP+ <=> (S)-2-Acetolactate + NADPH + H+ (R04439, EC 1.1.1.86). Catalysed by ketol-acid reductoisomerase: BMSBPS_0667.
4. (R)-2,3-Dihydroxy-3-methylbutanoate <=> 3-Methyl-2-oxobutanoic acid. (R)-2,3-Dihydroxy-3-methylbutanoate <=> 3-Methyl-2-oxobutanoic acid + H2O (R04441, EC 4.2.1.9). Catalysed by dihydroxy-acid dehydratase: BMSBPS_0665.
5. 3-Methyl-2-oxobutanoic acid <=> L-Valine. Reaction R01214. No gene is listed for this step.
6. New starting compound: 2-Oxobutanoate <=> (S)-2-Aceto-2-hydroxybutanoate. Pyruvate + 2-Oxobutanoate <=> (S)-2-Aceto-2-hydroxybutanoate + CO2 (R08648, EC 2.2.1.6). Catalysed by acetolactate synthase I/II/III large subunit: BMSBPS_0111; acetolactate synthase I/III small subunit: BMSBPS_0110.
7. (S)-2-Aceto-2-hydroxybutanoate <=> (R)-3-Hydroxy-3-methyl-2-oxopentanoate (R05069, EC 1.1.1.86). Catalysed by ketol-acid reductoisomerase: BMSBPS_0667.
8. (R)-3-Hydroxy-3-methyl-2-oxopentanoate => (R)-2,3-Dihydroxy-3-methylpentanoate. (R)-2,3-Dihydroxy-3-methylpentanoate + NADP+ <=> (R)-3-Hydroxy-3-methyl-2-oxopentanoate + NADPH + H+ (R05068, EC 1.1.1.86). Catalysed by ketol-acid reductoisomerase: BMSBPS_0667.
9. (R)-2,3-Dihydroxy-3-methylpentanoate <=> (S)-3-Methyl-2-oxopentanoic acid. (R)-2,3-Dihydroxy-3-methylpentanoate <=> (S)-3-Methyl-2-oxopentanoic acid + H2O (R05070, EC 4.2.1.9). Catalysed by dihydroxy-acid dehydratase: BMSBPS_0665.
10. (S)-3-Methyl-2-oxopentanoic acid <=> L-Isoleucine. Reaction R02199. No gene is listed for this step.

KDO2-lipid A biosynthesis, Raetz pathway, LpxL-LpxM type (module M00060, partly present)
1. UDP-N-acetyl-alpha-D-glucosamine <=> UDP-3-O-(3-hydroxytetradecanoyl)-N-acetylglucosamine. (3R)-3-Hydroxytetradecanoyl-[acyl-carrier protein] + UDP-N-acetyl-alpha-D-glucosamine <=> Acyl-carrier protein + UDP-3-O-(3-hydroxytetradecanoyl)-N-acetylglucosamine (R04567, EC 2.3.1.129). Catalysed by UDP-N-acetylglucosamine acyltransferase: BMSBPS_0064.
2. UDP-3-O-(3-hydroxytetradecanoyl)-N-acetylglucosamine <=> UDP-3-O-(3-hydroxytetradecanoyl)-D-glucosamine. UDP-3-O-(3-hydroxytetradecanoyl)-N-acetylglucosamine + H2O <=> UDP-3-O-(3-hydroxytetradecanoyl)-D-glucosamine + Acetate (R04587, EC 3.5.1.108). Catalysed by UDP-3-O-[3-hydroxymyristoyl] N-acetylglucosamine deacetylase: BMSBPS_0096.
3. UDP-3-O-(3-hydroxytetradecanoyl)-D-glucosamine <=> UDP-2,3-bis(3-hydroxytetradecanoyl)glucosamine. UDP-3-O-(3-hydroxytetradecanoyl)-D-glucosamine + (3R)-3-Hydroxytetradecanoyl-[acyl-carrier protein] <=> UDP-2,3-bis(3-hydroxytetradecanoyl)glucosamine + Acyl-carrier protein (R04550, EC 2.3.1.191). Catalysed by UDP-3-O-[3-hydroxymyristoyl] glucosamine N-acyltransferase: BMSBPS_0066.
4. UDP-2,3-bis(3-hydroxytetradecanoyl)glucosamine <=> Lipid X. UDP-2,3-bis(3-hydroxytetradecanoyl)glucosamine + H2O <=> UMP + Lipid X (R04549, EC 3.6.1.54). Catalysed by UDP-2,3-diacylglucosamine hydrolase: BMSBPS_0416.
5. UDP-2,3-bis(3-hydroxytetradecanoyl)glucosamine + Lipid X <=> Lipid A disaccharide. UDP-2,3-bis(3-hydroxytetradecanoyl)glucosamine + Lipid X <=> UDP + Lipid A disaccharide (R04606, EC 2.4.1.182). Catalysed by lipid-A-disaccharide synthase: BMSBPS_0063.
6. Lipid A disaccharide <=> 2,3,2'3'-Tetrakis(3-hydroxytetradecanoyl)-D-glucosaminyl-1,6-beta-D-glucosamine 1,4'-bisphosphate. ATP + Lipid A disaccharide <=> ADP + 2,3,2'3'-Tetrakis(3-hydroxytetradecanoyl)-D-glucosaminyl-1,6-beta-D-glucosamine 1,4'-bisphosphate (R04657, EC 2.7.1.130). Catalysed by tetraacyldisaccharide 4'-kinase: BMSBPS_0349.
7. 2,3,2'3'-Tetrakis(3-hydroxytetradecanoyl)-D-glucosaminyl-1,6-beta-D-glucosamine 1,4'-bisphosphate <=> 3-Deoxy-D-manno-octulosonyl-lipid IV(A). 2,3,2'3'-Tetrakis(3-hydroxytetradecanoyl)-D-glucosaminyl-1,6-beta-D-glucosamine 1,4'-bisphosphate + CMP-3-deoxy-D-manno-octulosonate <=> 3-Deoxy-D-manno-octulosonyl-lipid IV(A) + CMP (R04658, EC 2.4.99.12). Catalysed by 3-deoxy-D-manno-octulosonic-acid transferase: BMSBPS_0555.
8. 3-Deoxy-D-manno-octulosonyl-lipid IV(A) <=> KDO2-lipid IVA. 3-Deoxy-D-manno-octulosonyl-lipid IV(A) + CMP-3-deoxy-D-manno-octulosonate <=> KDO2-lipid IVA + CMP (R05074, EC 2.4.99.13). Catalysed by 3-deoxy-D-manno-octulosonic-acid transferase: BMSBPS_0555.
9. KDO2-lipid IVA <=> Lauroyl-KDO2-lipid IV(A). Reaction R05146. No gene is listed for this step.
10. Lauroyl-KDO2-lipid IV(A) <=> KDO2-lipid A. Tetradecanoyl-[acp] + Lauroyl-KDO2-lipid IV(A) <=> KDO2-lipid A + Acyl-carrier protein (R05075, EC 2.3.1.243). Catalysed by lauroyl-Kdo2-lipid IVA myristoyltransferase: BMSBPS_0227.

Lysine biosynthesis, succinyl-DAP pathway, aspartate => lysine (module M00016, partly present)
1. L-Aspartate <=> 4-Phospho-L-aspartate. Reaction R00480 (BMSBPS_0585, BMSBPS_0136), as in step 1 of module M00017.
2. 4-Phospho-L-aspartate <=> L-Aspartate 4-semialdehyde. Reaction R02291 (BMSBPS_0587), as in step 2 of module M00017.
3. L-Aspartate 4-semialdehyde <=> (2S,4S)-4-Hydroxy-2,3,4,5-tetrahydrodipicolinate. L-Aspartate 4-semialdehyde + Pyruvate <=> (2S,4S)-4-Hydroxy-2,3,4,5-tetrahydrodipicolinate + H2O (R10147, EC 4.3.3.7). Catalysed by 4-hydroxy-tetrahydrodipicolinate synthase: BMSBPS_0024.
4. (2S,4S)-4-Hydroxy-2,3,4,5-tetrahydrodipicolinate <=> 2,3,4,5-Tetrahydrodipicolinate. 2,3,4,5-Tetrahydrodipicolinate + NAD+ + H2O <=> (2S,4S)-4-Hydroxy-2,3,4,5-tetrahydrodipicolinate + NADH + H+ (R04198, EC 1.17.1.8). Catalysed by 4-hydroxy-tetrahydrodipicolinate reductase: BMSBPS_0124. Alternatively: 2,3,4,5-Tetrahydrodipicolinate + NADP+ + H2O <=> (2S,4S)-4-Hydroxy-2,3,4,5-tetrahydrodipicolinate + NADPH + H+ (R04199, EC 1.17.1.8). Catalysed by 4-hydroxy-tetrahydrodipicolinate reductase: BMSBPS_0124.
5. 2,3,4,5-Tetrahydrodipicolinate <=> N-Succinyl-2-L-amino-6-oxoheptanedioate. Succinyl-CoA + 2,3,4,5-Tetrahydrodipicolinate + H2O <=> CoA + N-Succinyl-2-L-amino-6-oxoheptanedioate (R04365, EC 2.3.1.117). Catalysed by 2,3,4,5-tetrahydropyridine-2,6-dicarboxylate N-succinyltransferase: BMSBPS_0077.
6. N-Succinyl-2-L-amino-6-oxoheptanedioate <=> N-Succinyl-LL-2,6-diaminoheptanedioate. Reaction R04475. No gene is listed for this step.
7. N-Succinyl-LL-2,6-diaminoheptanedioate <=> LL-2,6-Diaminoheptanedioate. N-Succinyl-LL-2,6-diaminoheptanedioate + H2O <=> Succinate + LL-2,6-Diaminoheptanedioate (R02734, EC 3.5.1.18). Catalysed by succinyl-diaminopimelate desuccinylase: BMSBPS_0022.
8. LL-2,6-Diaminoheptanedioate <=> meso-2,6-Diaminoheptanedioate (R02735, EC 5.1.1.7). Catalysed by diaminopimelate epimerase: BMSBPS_0474.
9. meso-2,6-Diaminoheptanedioate <=> L-Lysine. meso-2,6-Diaminoheptanedioate <=> L-Lysine + CO2 (R00451, EC 4.1.1.20). Catalysed by diaminopimelate decarboxylase: BMSBPS_0611.

Pimeloyl-ACP biosynthesis, BioC-BioH pathway, malonyl-ACP => pimeloyl-ACP (module M00572, partly present)
1. Malonyl-[acyl-carrier protein] <=> Malonyl-[acp] methyl ester. Reaction R09543. No gene is listed for this step.
2. Malonyl-[acp] methyl ester <=> 3-Ketoglutaryl-[acp] methyl ester. Malonyl-[acp] methyl ester + Malonyl-[acyl-carrier protein] <=> 3-Ketoglutaryl-[acp] methyl ester + CO2 + Acyl-carrier protein (R10115, EC 2.3.1.41). Catalysed by 3-oxoacyl-[acyl-carrier-protein] synthase I: BMSBPS_0160.
